Lactobacillus coryniformis subsp. torquens DSM 20004 = KCTC 3535 (Tjmoutinho/Lactobacillus): Terpenoid backbone biosynthesis
Organism: Loigolactobacillus coryniformis subsp. torquens DSM 20004 = KCTC 3535
9 reactions and 11 genes.
The model file names no subsystems; reactions are grouped by the subsystem or pathway that their identifiers have in BiGG, VMH, KEGG or MetaCyc, so a group may be only a fragment of its pathway.

reaction | equation | compartment | EC | gene rule | PMID
ATP:(R)-mevalonate 5-phosphotransferase | ATP + Mevalonic acid <=> ADP + H+ + 5-phosphomevalonate | cytosol | 2.7.1.36 | 1423822_._7_._peg_._2200 or 1423822_._7_._peg_._556 | -
ATP:(R)-5-phosphomevalonate phosphotransferase | ATP + H+ + 5-phosphomevalonate <=> ADP + 5-diphosphomevalonate | cytosol | 2.7.4.2 | 1423822_._7_._peg_._2202 | -
ATP:(R)-5-diphosphomevalonate carboxy-lyase (adding ATP; isopentenyl-diphosphate-forming) | ATP + 5-diphosphomevalonate => ADP + Phosphate + CO2 + Isopentenyldiphosphate | cytosol | 4.1.1.33 | 1423822_._7_._peg_._2201 | -
trans,trans-Farnesyl-diphosphate:isopentenyl-diphosphate farnesyltranstransferase | Isopentenyldiphosphate + Farnesyldiphosphate => PPi + H+ + Geranylgeranyl diphosphate | cytosol | 2.5.1.29 | (1423822_._7_._peg_._1919 or 1423822_._7_._peg_._2180) or 1423822_._7_._peg_._2179 | -
Isopentenyl-diphosphate delta3-delta2-isomerase | Isopentenyldiphosphate <=> DMAPP | cytosol | 5.3.3.2 | 1423822_._7_._peg_._2203 | -
Dimethylallyl-diphosphate:isopentenyl-diphosphate | Isopentenyldiphosphate + DMAPP => PPi + H+ + Geranyldiphosphate | cytosol | 2.5.1.1 | 1423822_._7_._peg_._1412 | -
Geranyl-diphosphate:isopentenyl-diphosphate geranyltrans-transferase | Isopentenyldiphosphate + Geranyldiphosphate => PPi + H+ + Farnesyldiphosphate | cytosol | 2.5.1.10 | 1423822_._7_._peg_._1412 or 1423822_._7_._peg_._1412 | -
Undecaprenyl diphosphate synthase | 8 Isopentenyldiphosphate + Farnesyldiphosphate <=> 8 PPi + 8 H+ + Bactoprenyl diphosphate | cytosol | 2.5.1.31 | 1423822_._7_._peg_._891 | -
(R)-Mevalonate:NAD+ oxidoreductase (CoA-acetylating) | 2 NAD + CoA + Mevalonic acid <=> 2 NADH + 2 H+ + HMG-CoA | cytosol | 1.1.1.88 | 1423822_._7_._peg_._942 | -